HOT1A3_NCBI_EC_numbers_gapfill_model_SEED_model (wosnat/HOT1A3-model): Reactions with no subsystem (part 2 of 2)
Organism: an organism or community that the file does not name
354 reactions and 173 genes.

169. 5 L glutamyl peptide amino acid 5 glutamyltransferase (rxn06608_c0), EC 2.3.2.2
   H+ + Amino acid + (5-L-Glutamyl)-peptide <-> Peptide + 5-L-Glutamyl amino acid  (cytosol_0)
   Genes: ACZ81_RS01825 or ACZ81_RS02395 or ACZ81_RS11015

170. GDPmannose:chitobiosyldiphosphodolichol alpha-D-mannosyltransferase (rxn06656_c0), EC 2.4.1.-
   GDP-mannose + Chitobiosyldiphosphodolichol <-> GDP + alpha-D-Mannosylchitobiosyldiphosphodolichol  (cytosol_0)
   Genes: ACZ81_RS19380

171. S-Adenosyl-L-methionine:tRNA (uracil-5-)-methyltransferase (rxn11547_c0), EC 2.1.1.35
   S-Adenosyl-L-methionine + tRNA uridine <-> S-Adenosyl-homocysteine + H+ + tRNA containing thymine  (cytosol_0)
   Genes: ACZ81_RS16240

172. S Adenosyl L methionine Anhalonidine O methyltransferase (rxn12092_c0), EC 2.1.1.-
   S-Adenosyl-L-methionine + Anhalonidine <-> S-Adenosyl-homocysteine + H+ + Anhalonine  (cytosol_0)
   Genes: ACZ81_RS13490 or ACZ81_RS08365

173. S-Adenosyl-L-methionine:protein-L-isoaspartate O-methyltransferase (rxn06614_c0), EC 2.1.1.77
   S-Adenosyl-L-methionine + Protein L-isoaspartate <-> S-Adenosyl-homocysteine + Protein L-isoaspartate methyl ester  (cytosol_0)
   Genes: ACZ81_RS02730

174. rxn03389 (rxn03389_c0), EC 2.1.1.-
   S-Adenosyl-L-methionine + 2-Hexaprenyl-6-hydroxyphenol <-> S-Adenosyl-homocysteine + H+ + 2-Hexaprenyl-6-methoxyphenol  (cytosol_0)
   Genes: ACZ81_RS13490 or ACZ81_RS08365

175. S-Adenosyl-L-methionine:tRNA (uracil-5-)-methyltransferase (rxn11951_c0), EC 2.1.1.35
   S-Adenosyl-L-methionine + tRNA UpsiC <-> S-Adenosyl-homocysteine + H+ + tRNA TpsiC  (cytosol_0)
   Genes: ACZ81_RS16240

176. rxn06285 (rxn06285_c0), EC 2.1.1.72
   S-Adenosyl-L-methionine + DNA adenine <-> S-Adenosyl-homocysteine + H+ + DNA 6-methylaminopurine  (cytosol_0)
   Genes: ACZ81_RS01945

177. S-Adenosyl-L-methionine:tRNA (guanine-N7-)-methyltransferase (rxn11550_c0), EC 2.1.1.33
   S-Adenosyl-L-methionine + tRNA guanine <-> S-Adenosyl-homocysteine + tRNA containing N7-methylguanine  (cytosol_0)
   Genes: ACZ81_RS01210

178. precorrin-5 C1-methyltransferase (rxn04049_c0), EC 2.1.1.-
   H2O + S-Adenosyl-L-methionine + Cobalt-precorrin 5 <-> S-Adenosyl-homocysteine + H+ + Acetaldehyde + Cobalt-precorrin 6  (cytosol_0)
   Genes: ACZ81_RS13490 or ACZ81_RS08365

179. NAD kinase (dCTP) (rxn10059_c0), EC 2.7.1.23
   NAD + dCTP <-> NADP + H+ + dCDP  (cytosol_0)
   Genes: ACZ81_RS06990

180. Methyltransferase (rxn11944_c0), EC 2.1.1.-
   S-Adenosyl-L-methionine + Tetrahydropteroyltri-L-glutamate -> S-Adenosyl-homocysteine + H+ + 5-Methyltetrahydropteroyltri-L-glutamate  (cytosol_0)
   Genes: ACZ81_RS13490 or ACZ81_RS08365

181. fatty-acid--CoA ligase (octadecynoate) (rxn09447_c0), EC 6.2.1.3
   ATP + CoA + octadecynoate -> PPi + AMP + Octadecynoyl-CoA  (cytosol_0)
   Genes: ACZ81_RS12595

182. ATP:[L-glutamate:ammonia ligase (ADP-forming)] adenylyltransferase (rxn06390_c0), EC 2.7.7.42
   ATP + [L-Glutamate:ammonia ligase (ADP-forming)] -> PPi + H+ + Adenylyl-[L-glutamate:ammonia ligase (ADP-forming)]  (cytosol_0)
   Genes: ACZ81_RS13915

183. alpha amino acid NAD plus oxidoreductase deaminating (rxn05778_c0), EC 1.4.1.1, 1.4.1.10, 1.4.1.12
   H2O + NAD + alpha-Amino acid <-> NADH + NH3 + 2-Oxo acid  (cytosol_0)
   Genes: ACZ81_RS09420 or ACZ81_RS10630

184. alpha amino acid NADP plus oxidoreductase deaminating (rxn05779_c0), EC 1.4.1.1, 1.4.1.10, 1.4.1.12
   H2O + NADP + alpha-Amino acid <-> NADPH + NH3 + 2-Oxo acid  (cytosol_0)
   Genes: ACZ81_RS10630 or ACZ81_RS09420

185. Glycerophosphodiester phosphodiesterase (Glycerophosphoglycerol) (rxn08669_c0), EC 3.1.4.46
   H2O + Glycerophosphoglycerol -> H+ + Glycerol-3-phosphate + Glycerol  (cytosol_0)
   Genes: ACZ81_RS05940

186. choline dehydrogenase (FAD-dependent) (rxn10062_c0), EC 1.1.99.1
   FAD + H+ + Choline <-> Betaine aldehyde + FADH2  (cytosol_0)
   Genes: ACZ81_RS14060 or ACZ81_RS12500

187. Choline:(PQQ) 1-oxidoreductase (rxn11935_c0), EC 1.1.99.1
   Pyrroloquinoline-quinone + Choline <-> Betaine aldehyde + PQQH2  (cytosol_0)
   Genes: ACZ81_RS12500 or ACZ81_RS14060

188. Choline 1-oxidoreductase (rxn11931_c0), EC 1.1.99.1
   H2O + Pyrroloquinoline-quinone + Betaine aldehyde <-> H+ + BET + PQQH2  (cytosol_0)
   Genes: ACZ81_RS14060 or ACZ81_RS12500

189. CHLREDRAFT (rxn01869_c0), EC 1.1.99.1
   H2O + FAD + Betaine aldehyde <-> BET + FADH2  (cytosol_0)
   Genes: ACZ81_RS12500 or ACZ81_RS14060

190. Peptidylproline cis-trans-isomerase (rxn06633_c0), EC 5.2.1.8
   Peptidylproline (omega=180) <-> Peptidylproline (omega=0)  (cytosol_0)
   Genes: ACZ81_RS03060 or ACZ81_RS18980 or ACZ81_RS13340 or ACZ81_RS13245 or ACZ81_RS19435

191. 3-oxoacyl-[acyl-carrier-protein] synthase (n-C14:1) (rxn07998_c0), EC 2.3.1.41
   Malonyl-acyl-carrierprotein- + cis-dodec-5-enoyl-[acyl-carrier protein] -> CO2 + ACP + 3-oxo-cis-myristol-7-eoyl-[acyl-carrier protein]  (cytosol_0)
   Genes: ACZ81_RS12335

192. 3-oxoacyl-[acyl-carrier-protein] reductase (n-C14:1) (rxn07989_c0), EC 1.1.1.100
   NADPH + H+ + 3-oxo-cis-myristol-7-eoyl-[acyl-carrier protein] <-> NADP + (R)-3-hydroxy-cis-myristol-7-eoyl-[acyl-carrier protein]  (cytosol_0)
   Genes: ACZ81_RS08565

193. fatty-acid--CoA ligase (Iso-C17:1) (rxn10021_c0), EC 6.2.1.3
   ATP + CoA + Fatty acid (Iso-C17:1) -> PPi + AMP + H+ + Iso-C17:1 CoA  (cytosol_0)
   Genes: ACZ81_RS12595

194. D-O-Phosphoserine phosphohydrolase (rxn02046_c0), EC 3.1.3.3
   H2O + D-O-Phosphoserine -> Phosphate + D-Serine  (cytosol_0)
   Genes: ACZ81_RS13080

195. quinone reductase (rxn10995_c0), EC 1.6.5.2
   NADPH + H+ + Menaquinone6 <-> NADP + Menaquinol6  (cytosol_0)
   Genes: ACZ81_RS10795

196. quinone reductase (rxn08976_c0), EC 1.6.5.2, 1.6.5.3
   NADH + H+ + 2-Demethylmenaquinone 8 -> NAD + 2-Demethylmenaquinol 8  (cytosol_0)
   Genes: ACZ81_RS10795

197. phosphate monoester phosphohydrolase (rxn05874_c0), EC 3.1.3.1, 3.1.3.2
   H2O + Phosphate monoester -> Phosphate + Alcohol + H+  (cytosol_0)
   Genes: ACZ81_RS13675

198. NAD kinase (dGTP) (rxn10058_c0), EC 2.7.1.23
   NAD + dGTP <-> NADP + H+ + dGDP  (cytosol_0)
   Genes: ACZ81_RS06990

199. fatty-acid--CoA ligase (Iso-C16:0) (rxn10407_c0), EC 6.2.1.3
   ATP + CoA + fa6 -> PPi + AMP + Iso-C16:0 CoA  (cytosol_0)
   Genes: ACZ81_RS12595

200. fatty-acid--CoA ligase (Iso-C16:1) (rxn10019_c0), EC 6.2.1.3
   ATP + CoA + Fatty acid (Iso-C16:1) -> PPi + AMP + H+ + Iso-C16:1 CoA  (cytosol_0)
   Genes: ACZ81_RS12595

201. Protein glutamine amidohydrolase (rxn06194_c0), EC 3.5.1.44
   H2O + Protein glutamine <-> NH3 + Protein glutamate  (cytosol_0)
   Genes: ACZ81_RS01435 or ACZ81_RS01480

202. ATP L selenomethione S adenosyltransferase (rxn03264_c0), EC 2.5.1.6
   H2O + ATP + Selenomethionine -> Phosphate + PPi + H+ + Se-Adenosylselenomethionine  (cytosol_0)
   Genes: ACZ81_RS03930

203. NAD kinase (dTTP) (rxn10060_c0), EC 2.7.1.23
   NAD + TTP -> NADP + H+ + dTDP  (cytosol_0)
   Genes: ACZ81_RS06990

204. gamma glutamyltranspeptidase family protein (rxn06528_c0), EC 2.3.2.2
   H2O + R-S-Glutathione <-> L-Glutamate + R-S-Alanylglycine  (cytosol_0)
   Genes: ACZ81_RS01825 or ACZ81_RS02395 or ACZ81_RS11015

205. 10-Formyltetrahydrofolate:L-glutamate ligase (ADP-forming) (rxn01210_c0), EC 6.3.2.12, 6.3.2.17
   ATP + L-Glutamate + 10-Formyltetrahydrofolate -> ADP + Phosphate + H+ + 10-Formyl-THF-L-glutamate  (cytosol_0)
   Genes: ACZ81_RS12280

206. 10 Formyltetrahydrofolyl L glutamate L glutamate gamma ligase ADP forming (rxn06882_c0), EC 6.3.2.17
   ATP + L-Glutamate + 10-Formyl-THF-L-glutamate -> ADP + Phosphate + H+ + 10-Formyl-THF-polyglutamate  (cytosol_0)
   Genes: ACZ81_RS12280

207. gamma glutamyltranspeptidase family protein (rxn02792_c0), EC 2.3.2.2
   L-Glutamate + H+ + L-3-Cyanoalanine -> H2O + CO2 + gamma-Glutamyl-3-aminopropiononitrile  (cytosol_0)
   Genes: ACZ81_RS01825 or ACZ81_RS02395 or ACZ81_RS11015

208. FACOAL150(anteiso) (rxn05248_c0), EC 6.2.1.3
   ATP + CoA + fa4 -> PPi + AMP + fa4coa  (cytosol_0)
   Genes: ACZ81_RS12595

209. murein D,D-carboxypeptidase (murein5p5p) (periplasm) (rxn08892_c0), EC 3.4.16.4
   H2O + two linked disacharide pentapeptide murein units (uncrosslinked, middle of chain) <-> D-Alanine + two linked disacharide pentapeptide and tetrapeptide murein units (uncrosslinked, middle of chain)  (cytosol_0)
   Genes: ACZ81_RS09310

210. 2-amino-4-ketopentanoate thiolase (rxn14242_c0), EC 2.3.1.-
   Acetyl-CoA + D-Alanine -> CoA + 2-Amino-4-oxopentanoate  (cytosol_0)
   Genes: ACZ81_RS04785 or ACZ81_RS13790 or ACZ81_RS13925 or ACZ81_RS05590 or ACZ81_RS05380 or ACZ81_RS10455

211. murein D,D-carboxypeptidase (murein5p4p) (periplasm) (rxn08893_c0), EC 3.4.16.4
   H2O + two linked disacharide pentapeptide and tetrapeptide murein units (uncrosslinked, middle of chain) <-> D-Alanine + two linked disacharide tetrapeptide murein units (uncrosslinked, middle of chain)  (cytosol_0)
   Genes: ACZ81_RS09310

212. murein D,D-carboxypeptidase (murein5px4px4p) (periplasm) (rxn08891_c0), EC 3.4.16.4
   H2O + three disacharide linked murein units (pentapeptide crosslinked tetrapeptide (A2pm->D-ala) tetrapeptide corsslinked tetrapeptide (A2pm->D-ala)) (middle of chain) <-> D-Alanine + three disacharide linked murein units (tetrapeptide crosslinked tetrapeptide (A2pm->D-ala) & tetrapeptide corsslinked tetrapeptide (A2pm->D-ala)) (middle of chain)  (cytosol_0)
   Genes: ACZ81_RS09310

213. murein D,D-carboxypeptidase (murein5px4p) (periplasm) (rxn08890_c0), EC 3.4.16.4
   H2O + two disacharide linked murein units, pentapeptide crosslinked tetrapeptide (A2pm->D-ala) (middle of chain) <-> D-Alanine + two disacharide linked murein units, tetrapeptide corsslinked tetrapeptide (A2pm->D-ala) (middle of chain)  (cytosol_0)
   Genes: ACZ81_RS09310

214. murein D,D-carboxypeptidase (murein5p3p) (periplasm) (rxn08894_c0), EC 3.4.16.4
   H2O + two linked disacharide pentapeptide and tripeptide murein units (uncrosslinked, middle of chain) <-> D-Alanine + two linked disacharide tetrapeptide and tripeptide murein units (uncrosslinked, middle of chain)  (cytosol_0)
   Genes: ACZ81_RS09310

215. Hydrogen selenide:NADP+ oxidoreductase (rxn02570_c0), EC 1.8.1.2
   3 H2O + 4 NADP + Selenide <-> 4 NADPH + 2 H+ + Selenite  (cytosol_0)
   Genes: ACZ81_RS16285 or ACZ81_RS16290

216. tRNA-uridine uracilmutase (rxn06298_c0), EC 5.4.99.12
   tRNA uridine <-> tRNA pseudouridine  (cytosol_0)
   Genes: ACZ81_RS12295

217. 3-oxoacyl-[acyl-carrier-protein] synthase (n-C18:0) (rxn08001_c0), EC 2.3.1.41
   Malonyl-acyl-carrierprotein- + Palmitoyl-ACP -> CO2 + ACP + 3-Oxooctadecanoyl-[acyl-carrier protein]  (cytosol_0)
   Genes: ACZ81_RS12335

218. 3-oxoacyl-[acyl-carrier-protein] reductase (n-C18:0) (rxn07992_c0), EC 1.1.1.100
   NADPH + H+ + 3-Oxooctadecanoyl-[acyl-carrier protein] <-> NADP + R-3-Hydroxyoctadecanoyl-acyl-carrierprotein-  (cytosol_0)
   Genes: ACZ81_RS08565

219. Nucleoside triphosphate pyrophosphorylase (datp) (rxn09013_c0), EC 3.6.1.-
   H2O + dATP -> PPi + 2 H+ + dAMP  (cytosol_0)
   Genes: ACZ81_RS19355 or ACZ81_RS19365 or ACZ81_RS02185 or ACZ81_RS02805 or ACZ81_RS08155 or ACZ81_RS17680

220. N-Acetylmuramoyl-Ala amidohydrolase (rxn02875_c0), EC 3.5.1.28
   H2O + N-Acetylmuramoyl-Ala <-> L-Alanine + N-Acetyl-D-muramoate  (cytosol_0)
   Genes: ACZ81_RS14670 or ACZ81_RS15335

221. rxn00281 (rxn00281_c0), EC 2.3.1.-
   Acetyl-CoA + L-Alanine -> CoA + 2-Amino-4-oxopentanoate  (cytosol_0)
   Genes: ACZ81_RS13925 or ACZ81_RS13790 or ACZ81_RS10455 or ACZ81_RS05590 or ACZ81_RS05380 or ACZ81_RS04785

222. (3R)-3-Hydroxyacyl-CoA hydro-lyase (rxn06347_c0), EC 4.2.1.17
   (R)-3-Hydroxyacyl-CoA <-> H2O + cis-2,3-Dehydroacyl-CoA  (cytosol_0)
   Genes: ACZ81_RS06160

223. quinone reductase (rxn08979_c0), EC 1.6.5.2, 1.6.99.6
   NADPH + H+ + 2-Demethylmenaquinone 8 -> NADP + 2-Demethylmenaquinol 8  (cytosol_0)
   Genes: ACZ81_RS10795

224. Undecaprenyl-diphospho-N-acetylmuramoyl-(N-acetylglucosamine)- (rxn03406_c0), EC 6.3.1.2
   ATP + NH3 + Undecaprenyl-diphospho-N-acetylmuramoyl-(N-acetylglucosamine)-L-alanyl-D-glutamyl-L-lysyl-D-alanyl-D-alanine -> ADP + Phosphate + H+ + Undecaprenyl-diphospho-N-acetylmuramoyl-(N-acetylglucosamine)-L-alanyl-D-glutaminyl-L-lysyl-D-alanyl-D-alanine  (cytosol_0)
   Genes: ACZ81_RS15550

225. NAD kinase (dATP) (rxn10057_c0), EC 2.7.1.23
   NAD + dATP <-> NADP + H+ + dADP  (cytosol_0)
   Genes: ACZ81_RS06990

226. rxn11732 (rxn11732_c0), EC 1.1.1.95
   NAD + 2-Hydroxyglutarate <-> NADH + 2-Oxoglutarate + H+  (cytosol_0)
   Genes: ACZ81_RS14595

227. (S)-alpha-hydroxyglutarate dehydrogenase (rxn10432_c0), EC 1.1.1.399, 1.1.1.95
   NAD + (S)-2-Hydroxyglutarate <-> NADH + 2-Oxoglutarate + H+  (cytosol_0)
   Genes: ACZ81_RS14595

228. menaquinone biosynthesis protein related (rxn04675_c0), EC 2.5.1.64, 4.1.1.71, 4.1.3.-
   H+ + 2-Oxoglutarate + Isochorismate -> Pyruvate + CO2 + SHCHC  (cytosol_0)
   Genes: unknown gene

229. beta D Galactosyl 1 4 beta D glucosylceramide N acetylhexosaminohydrolase (rxn02495_c0), EC 3.2.1.52
   H2O + GA2 <-> N-Acetyl-D-chondrosamine + LacCer  (cytosol_0)
   Genes: ACZ81_RS08140

230. Trihexosylceramide N-acetylhexosaminohydrolase (rxn02922_c0), EC 3.2.1.52
   N-Acetyl-D-chondrosamine + Trihexosylceramide <-> H2O + Globoside  (cytosol_0)
   Genes: ACZ81_RS08140

231. 3-Phospho-D-erythronate hydro-lyase (rxn02936_c0), EC 4.2.1.11
   3-Phospho-D-erythronate <-> H2O + Phosphoenol-4-deoxy-3-tetrulosonate  (cytosol_0)
   Genes: ACZ81_RS04575

232. dihydroxy-acid dehydratase (2,3-dihydroxy-3-methylpentanoate) (rxn09889_c0), EC 4.2.1.9
   2,3-Dihydroxy-3-methylvalerate <-> H2O + (R)-2-Oxo-3-methylpentanoate  (cytosol_0)
   Genes: ACZ81_RS19600

233. 3-hydroxyacyl-CoA dehydratase (3-hydroxyoctadecanoyl-CoA) (rxn08413_c0), EC 4.2.1.17
   (S)-3-Hydroxyoctadecanoyl-CoA <-> H2O + (2E)-Octadecenoyl-CoA  (cytosol_0)
   Genes: ACZ81_RS06160

234. glycogen synthase (ADPGlc) (rxn08615_c0), EC 2.4.1.21
   ADPglucose + glycogen(n-1) <-> ADP + Glycogen  (cytosol_0)
   Genes: ACZ81_RS01200

235. 1,4-alpha-glucan branching enzyme (rxn09399_c0), EC 2.4.1.18
   Amylose <-> Glycogen  (cytosol_0)
   Genes: ACZ81_RS11715

236. 1,4-alpha-glucan branching enzyme (glycogen -> bglycogen) (rxn08605_c0), EC 2.4.1.18
   Glycogen <-> branching glycogen  (cytosol_0)
   Genes: ACZ81_RS11715

237. ATP:[protein]-L-tyrosine O-phosphotransferase (receptor-type) (rxn06181_c0), EC 2.7.10.1, 2.7.10.2, 2.7.12.1
   ATP + Protein tyrosine -> ADP + Protein tyrosine phosphate  (cytosol_0)
   Genes: ACZ81_RS07985

238. alpha-D-Hexose 1-phosphate 1,6-phosphomutase (rxn02379_c0), EC 5.4.2.2
   alpha-D-Hexose 1-phosphate <-> alpha-D-Hexose 6-phosphate  (cytosol_0)
   Genes: ACZ81_RS07420

239. fatty-acid--CoA ligase (anteiso-C17:0) (rxn10408_c0), EC 6.2.1.3
   ATP + CoA + fa12 -> PPi + AMP + Anteiso-C17:0 CoA  (cytosol_0)
   Genes: ACZ81_RS12595

240. 3-oxoacyl-[acyl-carrier-protein] synthase (n-C12:1) (rxn07997_c0), EC 2.3.1.41
   Malonyl-acyl-carrierprotein- + cis-dec-3-enoyl-[acyl-carrier protein] -> CO2 + ACP + 3-oxo-cis-dodec-5-enoyl-[acyl-carrier protein]  (cytosol_0)
   Genes: ACZ81_RS12335

241. 3-oxoacyl-[acyl-carrier-protein] reductase (n-C12:1) (rxn07987_c0), EC 1.1.1.100
   NADPH + H+ + 3-oxo-cis-dodec-5-enoyl-[acyl-carrier protein] <-> NADP + (R)-3-hydroxy-cis-dodec-5-enoyl-[acyl-carrier protein]  (cytosol_0)
   Genes: ACZ81_RS08565

242. ATP:adenylylsulfate 3'-phosphotransferase (rxn03372_c0), EC 2.7.1.25
   ATP + Adenylylselenate <-> ADP + H+ + 3'-Phosphoadenylylselenate  (cytosol_0)
   Genes: ACZ81_RS06090

243. GTP GTP guanylyltransferase (rxn07846_c0), EC 2.7.7.65
   2 GTP -> 2 PPi + 2 H+ + cdiGMP  (cytosol_0)
   Genes: ACZ81_RS14075 or ACZ81_RS08335 or ACZ81_RS08790 or ACZ81_RS04760 or ACZ81_RS10740 or ACZ81_RS08615 or ACZ81_RS00800 or ACZ81_RS16790 or ACZ81_RS08950 or ACZ81_RS07770 or ACZ81_RS21480 or ACZ81_RS15310 or ACZ81_RS14870 or ACZ81_RS20900 or ACZ81_RS19585 or ACZ81_RS07845

244. FACOAL170(anteiso) (rxn05251_c0), EC 6.2.1.3
   ATP + CoA + fa12 -> PPi + AMP + fa12coa  (cytosol_0)
   Genes: ACZ81_RS12595

245. NAD kinase (GTP) (rxn10056_c0), EC 2.7.1.23
   NAD + GTP -> NADP + GDP + H+  (cytosol_0)
   Genes: ACZ81_RS06990

246. rxn02648 (rxn02648_c0), EC 4.2.1.-
   2 HCN + Homocystine <-> H+ + Homocysteine + Thiocyanate + 2-Amino-4-cyanobutanoic acid  (cytosol_0)
   Genes: ACZ81_RS00075

247. 5'-ribonucleotide phosphohydrolase (rxn05050_c0), EC 3.1.3.31, 3.1.3.5
   H2O + 5'-Ribonucleotide -> Phosphate + H+ + Ribonucleoside  (cytosol_0)
   Genes: ACZ81_RS19360

248. Formyl-L-methionyl peptide amidohydrolase (rxn06947_c0), EC 3.5.1.88, EC-3.5.1.88
   H2O + Formyl-L-methionyl peptide <-> Formate + H+ + Methionyl peptide  (cytosol_0)
   Genes: ACZ81_RS00100

249. (S)-4-Amino-5-oxopentanoate:NADP+ 5-oxidoreductase (rxn02990_c0), EC 1.2.1.41
   NADP + Phosphate + L-Glutamate1-semialdehyde <-> NADPH + L-Glutamyl 1-phosphate  (cytosol_0)
   Genes: ACZ81_RS09465

250. polyphosphate kinase (rxn09176_c0), EC 2.7.4.1
   ATP + Phosphate <-> ADP + PPi  (cytosol_0)
   Genes: ACZ81_RS04015

251. dTDP-6-deoxy-L-mannose:NADP+ 4-oxidoreductase (rxn03269_c0), EC 1.1.1.133
   NADP + GDP-L-rhamnose <-> NADPH + H+ + GDP-4-oxo-L-rhamnose  (cytosol_0)
   Genes: ACZ81_RS17045

252. 6-(2-Amino-2-carboxyethyl)-7,8-dioxo-7,8-dihydroquinoline-2,4- (rxn05086_c0), EC 1.3.3.11
   3 O2 + 6-(2-Amino-2-carboxyethyl)-7,8-dioxo-7,8-dihydroquinoline-2,4- dicarboxylate -> 2 H2O + 2 H2O2 + H+ + Pyrroloquinoline-quinone  (cytosol_0)
   Genes: ACZ81_RS15935

253. Dinucleotide nucleotidohydrolase (rxn05763_c0), EC 3.6.1.9
   H2O + Dinucleotide <-> 2 Mononucleotide  (cytosol_0)
   Genes: ACZ81_RS03565

254. rxn11920 (rxn11920_c0), EC 2.3.1.-
   2 (R)-3-Hydroxybutanoyl-CoA + ((R)-3-Hydroxybutanoyl)(n-2) -> 2 CoA + Poly-beta-hydroxybutyrate  (cytosol_0)
   Genes: ACZ81_RS05590 or ACZ81_RS05380 or ACZ81_RS10455 or ACZ81_RS13790 or ACZ81_RS13925 or ACZ81_RS04785

255. 3-oxoacyl-[acyl-carrier-protein] reductase (n-C4:0) (rxn07994_c0), EC 1.1.1.100
   NADPH + Acetoacetyl-ACP <-> NADP + (R)-3-Hydroxyacyl-[acyl-carrier protein]  (cytosol_0)
   Genes: ACZ81_RS08565

256. b-ketoacyl synthetase (C17:0) (rxn13673_c0), EC 2.3.1.41
   12 NADPH + 12 H+ + 6 Malonyl-acyl-carrierprotein- + Fatty Acid (n-C5:0 ACP) -> 6 H2O + 12 NADP + 6 CO2 + 6 ACP + heptadecanoyl-ACP (n-C17:0ACP)  (cytosol_0)
   Genes: ACZ81_RS12335

257. 5,6,7,8-Tetrahydrobiopterin:NADP+ oxidoreductase (rxn01323_c0), EC 1.5.1.33
   2 NADP + Tetrahydrobiopterin <-> 2 NADPH + 2 H+ + Biopterin  (cytosol_0)
   Genes: ACZ81_RS07930

258. b-ketoacyl synthetase (Iso-C13:0) (rxn13666_c0), EC 2.3.1.41
   6 NADPH + 6 H+ + 3 Malonyl-acyl-carrierprotein- + Iso-C7:0 ACP -> 3 H2O + 6 NADP + 3 CO2 + 3 ACP + Iso-C13:0 ACP  (cytosol_0)
   Genes: ACZ81_RS12335

259. rxn04132 (rxn04132_c0)
   H2O + 5-Hydroxyisourate -> CO2 + H+ + (R)-Allantoin  (cytosol_0)
   Genes: unknown gene

260. Enoyl CoA hydratase (rxn11152_c0), EC 4.2.1.17
   H2O + H+ + Methacrylyl-CoA <-> 3-Hydroxyisobutyryl-CoA  (cytosol_0)
   Genes: ACZ81_RS06160

261. b-ketoacyl synthetase (Iso-C17:0) (rxn13672_c0), EC 2.3.1.41
   10 NADPH + 10 H+ + 5 Malonyl-acyl-carrierprotein- + Iso-C7:0 ACP -> 5 H2O + 10 NADP + 5 CO2 + 5 ACP + Iso-C17:0 ACP  (cytosol_0)
   Genes: ACZ81_RS12335

262. methylenetetrahydrofolate reductase 1 MTHFR1 (rxn00909_c0), EC 1.5.1.20, 1.7.99.5
   5-10-Methylenetetrahydrofolate + FADH2 <-> FAD + H+ + 5-Methyltetrahydrofolate  (cytosol_0)
   Genes: ACZ81_RS17710

263. 5'-nucleotidase (dIMP) (rxn09010_c0), EC 3.1.3.5
   H2O + dIMP -> Phosphate + Deoxyinosine  (cytosol_0)
   Genes: ACZ81_RS19360

264. Se-Adenosylselenohomocysteine hydrolase (rxn03378_c0), EC 3.3.1.1
   H2O + Se-Adenosylselenohomocysteine <-> Adenosine + Selenohomocysteine  (cytosol_0)
   Genes: ACZ81_RS15875

265. dTDPglucose 4-epimerase (rxn02138_c0), EC 5.1.3.2
   dTDPglucose <-> dTDP-galactose  (cytosol_0)
   Genes: ACZ81_RS04670

266. adenine phosphoribosyltransferase (rxn12778_c0), EC 2.4.2.7
   PPi + H+ + AICAR <-> PRPP + C04051  (cytosol_0)
   Genes: ACZ81_RS12820

267. ATP:[isocitrate dehydrogenase (NADP+)] phosphotransferase (rxn06680_c0), EC 2.7.11.5
   ATP + [Isocitrate dehydrogenase (NADP+)] -> ADP + [Isocitrate dehydrogenase (NADP+)] phosphate  (cytosol_0)
   Genes: ACZ81_RS15125

268. DNA-6-O-methylguanine:protein-L-cysteine S-methyltransferase (rxn06647_c0), EC 2.1.1.63
   Protein L-cysteine + DNA containing 6-O-methylguanine <-> Protein S-methyl-L-cysteine + DNA containing guanine  (cytosol_0)
   Genes: ACZ81_RS18875

269. acetyl CoA C acyltransferase putative 3 ketoacyl CoA thiolase putative (rxn03288_c0), EC 2.3.1.16
   Propionyl-CoA + Chenodeoxyglycocholoyl-CoA -> CoA + 3alpha,7alpha-Dihydroxy-5beta-24-oxocholestanoyl-CoA  (cytosol_0)
   Genes: ACZ81_RS08655 or ACZ81_RS02645 or ACZ81_RS06155 or ACZ81_RS08280

270. FACOAL140(ISO) (rxn05247_c0), EC 6.2.1.3
   ATP + CoA + fa1 -> PPi + AMP + fa1coa  (cytosol_0)
   Genes: ACZ81_RS12595

271. beta-glucosidase (methyl-alpha-D-glucoside) (rxn09978_c0), EC 3.2.1.21
   H2O + alpha-Methyl-D-glucoside <-> D-Glucose + Methanol  (cytosol_0)
   Genes: ACZ81_RS18575 or ACZ81_RS19780

272. beta-glucosidase (rxn09979_c0), EC 3.2.1.21
   H2O + beta-Methylglucoside <-> D-Glucose + Methanol  (cytosol_0)
   Genes: ACZ81_RS19780 or ACZ81_RS18575

273. Cyanoglycoside glucohydrolase (rxn06823_c0), EC 3.2.1.21
   H2O + Cyanoglycoside <-> D-Glucose + Cyanohydrin  (cytosol_0)
   Genes: ACZ81_RS18575 or ACZ81_RS19780

274. Amylomaltase (maltohexaose) (rxn08129_c0), EC 2.4.1.25
   Maltose + Maltohexaose <-> D-Glucose + Maltoheptaose  (cytosol_0)
   Genes: ACZ81_RS11720

275. methanol hydrogen peroxide oxidoreductase (rxn00427_c0), EC 1.11.1.21, 1.11.1.6, 1.11.1.7
   H2O2 + Methanol <-> 2 H2O + Formaldehyde  (cytosol_0)
   Genes: ACZ81_RS16130

276. 2 dehydropantoate formaldehyde lyase 3 methyl 2 oxobutanoate forming (rxn00905_c0), EC 2.1.2.11, 4.1.2.12
   2-Dehydropantoate <-> Formaldehyde + 3-Methyl-2-oxobutanoate  (cytosol_0)
   Genes: ACZ81_RS17825

277. PPTT (rxn03892_c0), EC 2.5.1.-, 2.5.1.33
   Isopentenyldiphosphate + pendp -> PPi + H+ + all-trans-Hexaprenyl diphosphate  (cytosol_0)
   Genes: ACZ81_RS04850

278. trans-hexaprenyltranstransferase (rxn03891_c0), EC 2.5.1.-, 2.5.1.30
   Isopentenyldiphosphate + all-trans-Hexaprenyl diphosphate -> PPi + H+ + all-trans-Heptaprenyl diphosphate  (cytosol_0)
   Genes: ACZ81_RS04850

279. rxn12008 (rxn12008_c0), EC 2.5.1.-
   Isopentenyldiphosphate + all-trans-Heptaprenyl diphosphate -> PPi + H+ + Farnesylfarnesylgeraniol  (cytosol_0)
   Genes: ACZ81_RS04850

280. E octaprenyl diphosphate isopentenyl diphosphate octaprenyltranstransferase (rxn05028_c0), EC 2.5.1.-, 2.5.1.84, 2.5.1.85
   Isopentenyldiphosphate + Farnesylfarnesylgeraniol -> PPi + H+ + Solanesyl diphosphate  (cytosol_0)
   Genes: ACZ81_RS04850

281. (E)-nonaprenyl-diphosphate:isopentenyl-diphosphatenonaprenyltranstransferase (rxn14012_c0), EC 2.5.1.-
   Isopentenyldiphosphate + Solanesyl diphosphate -> PPi + H+ + all trans Decaprenyl diphosphate  (cytosol_0)
   Genes: ACZ81_RS04850

282. di trans poly cis decaprenyl diphosphate isopentenyl diphosphate undecaprenylcistransferase (rxn05030_c0), EC 2.5.1.-, 2.5.1.31
   Isopentenyldiphosphate + all trans Decaprenyl diphosphate -> PPi + H+ + Bactoprenyl diphosphate  (cytosol_0)
   Genes: ACZ81_RS04850

283. OPPSYN-RXN (rxn38904_c0), EC 2.5.1.-
   Isopentenyldiphosphate + Solanesyl diphosphate -> PPi + H+ + (2E,6E,10E,14E,18E,22E,26E,30E,34E)-3,7,11,15,19,23,27,31,35,39-decamethyltetraconta-2,6,10,14,18,22,26,30,34,38-decaen-1-yl diphosphate  (cytosol_0)
   Genes: ACZ81_RS04850

284. b-ketoacyl synthetase (Iso-C16:0) (rxn13671_c0), EC 2.3.1.41
   10 NADPH + 10 H+ + 5 Malonyl-acyl-carrierprotein- + Iso-C6:0 ACP -> 5 H2O + 10 NADP + 5 CO2 + 5 ACP + Iso-C16:0 ACP  (cytosol_0)
   Genes: ACZ81_RS12335

285. FACOAL170(ISO) (rxn05252_c0), EC 6.2.1.3
   ATP + CoA + fa11 -> PPi + AMP + fa11coa  (cytosol_0)
   Genes: ACZ81_RS12595

286. fatty-acid--CoA ligase (Iso-C14:0) (rxn10404_c0), EC 6.2.1.3
   ATP + CoA + fa1 -> PPi + AMP + Iso-C14:0 CoA  (cytosol_0)
   Genes: ACZ81_RS12595

287. rxn03881 (rxn03881_c0), EC 4.2.1.-
   H2O + 6-Hydroxycyclohex-1-enecarbonyl-CoA <-> 2,6-Dihydroxycyclohexane-1-carboxyl-CoA  (cytosol_0)
   Genes: ACZ81_RS00075

288. TMDSf (rxn11007_c0), EC 2.1.1.45
   5-10-Methylenetetrahydrofolate + dUMP + FMNH2 <-> FMN + H+ + Tetrahydrofolate + dTMP  (cytosol_0)
   Genes: ACZ81_RS02825

289. FACOAL150(ISO) (rxn05249_c0), EC 6.2.1.3
   ATP + CoA + fa3 -> PPi + AMP + fa3coa  (cytosol_0)
   Genes: ACZ81_RS12595

290. rxn11649 (rxn11649_c0), EC 2.1.1.-
   H+ + Aquacobalamin + 2-Hydroxypropylphosphonate <-> H2O + Phosphonoacetaldehyde + Methylcobalamin  (cytosol_0)
   Genes: ACZ81_RS08365 or ACZ81_RS13490

291. 3-isopropylmalate dehydratase (rxn12193_c0), EC 4.2.1.33
   2-Isopropylmalate <-> 3-Isopropylmalate  (cytosol_0)
   Genes: ACZ81_RS04555 or ACZ81_RS04550

292. 3-isopropylmalate dehydrogenase (rxn11245_c0), EC 1.1.1.85
   NAD + 3-Isopropylmalate -> NADH + CO2 + 4MOP  (cytosol_0)
   Genes: ACZ81_RS04560

293. L-Histidinol:NAD+ oxidoreductase (rxn00859_c0), EC 1.1.1.23
   H2O + 2 NAD + L-Histidinol <-> 2 NADH + 3 H+ + L-Histidine  (cytosol_0)
   Genes: ACZ81_RS12710

294. b-ketoacyl synthetase (C15:0) (rxn13669_c0), EC 2.3.1.41
   10 NADPH + 10 H+ + 5 Malonyl-acyl-carrierprotein- + Fatty Acid (n-C5:0 ACP) -> 5 H2O + 10 NADP + 5 CO2 + 5 ACP + pentadecanoyl-ACP (n-C15:0ACP)  (cytosol_0)
   Genes: ACZ81_RS12335

295. tRNA-guanine:queuine tRNA-ribosyltransferase (rxn06485_c0), EC 2.4.2.29
   Base Q + tRNA guanine <-> H+ + Guanine + tRNA queuine  (cytosol_0)
   Genes: ACZ81_RS13595

296. Aminoacyl-tRNA aminoacylhydrolase (rxn06624_c0), EC 3.1.1.29
   H2O + N-Substituted aminoacyl-tRNA <-> H+ + tRNA + N-Substituted amino acid  (cytosol_0)
   Genes: ACZ81_RS18745 or ACZ81_RS07285

297. 3-oxoacyl-[acyl-carrier-protein] synthase (n-C16:1) (rxn08000_c0), EC 2.3.1.41
   Malonyl-acyl-carrierprotein- + Tetradecenoyl-ACP -> CO2 + ACP + 3-oxo-cis-palm-9-eoyl-[acyl-carrier protein]  (cytosol_0)
   Genes: ACZ81_RS12335

298. 3-oxoacyl-[acyl-carrier-protein] reductase (n-C16:1) (rxn07991_c0), EC 1.1.1.100
   NADPH + H+ + 3-oxo-cis-palm-9-eoyl-[acyl-carrier protein] <-> NADP + (R)-3-hydroxy-cis-palm-9-eoyl-[acyl-carrier protein]  (cytosol_0)
   Genes: ACZ81_RS08565

299. nucleoside-triphosphatase (XTP) (rxn09012_c0), EC 3.6.1.-, 3.6.1.15
   H2O + XTP -> Phosphate + H+ + XDP  (cytosol_0)
   Genes: ACZ81_RS08155 or ACZ81_RS17680 or ACZ81_RS02185 or ACZ81_RS02805 or ACZ81_RS19355 or ACZ81_RS19365

300. Cyanate aminohydrolase (rxn08277_c0), EC 4.2.1.104
   3 H+ + H2CO3 + Cyanate -> 2 CO2 + NH3  (cytosol_0)
   Genes: ACZ81_RS07385

301. Undecaprenyl-diphospho-N-acetylmuramoyl-(N-acetylglucosamine)- (rxn03409_c0), EC 6.3.1.2
   ATP + NH3 + Undecaprenyl-diphospho-N-acetylmuramoyl--N-acetylglucosamine-L-ala-D-glu-meso-2-6-diaminopimeloyl-D-ala-D-ala -> ADP + Phosphate + H+ + Undecaprenyl-diphospho-N-acetylmuramoyl-(N-acetylglucosamine)-L-alanyl-D-glutaminyl-meso-2,6-diaminopimeloyl-D-alanyl-D-alanine  (cytosol_0)
   Genes: ACZ81_RS15550

302. quinone reductase (rxn05747_c0), EC 1.6.5.2, 1.6.5.3
   NADH + H+ + Menaquinone 7 <-> NAD + mql7  (cytosol_0)
   Genes: ACZ81_RS10795

303. geranylgeranyl transferase type II beta subunit putative RAB geranylgeranyltransferase beta subunit putative (rxn06932_c0), EC 2.5.1.-
   Isopentenyldiphosphate + trans,trans,cis-Geranylgeranyl diphosphate -> PPi + H+ + Dehydrodolichol diphosphate  (cytosol_0)
   Genes: ACZ81_RS04850

304. Phosphatidylserine decarboxylase (Ecoli) (rxn10110_c0), EC 4.1.1.65
   H+ + phosphatidylserine (Ecoli) -> CO2 + Phosphatidylethanolamine (Ecoli)  (cytosol_0)
   Genes: ACZ81_RS02180

305. fatty-acid--CoA ligase (anteiso-C15:0) (rxn10405_c0), EC 6.2.1.3
   ATP + CoA + fa4 -> PPi + AMP + Anteiso-C15:0 CoA  (cytosol_0)
   Genes: ACZ81_RS12595

306. rxn04133 (rxn04133_c0)
   H2O + 5-Hydroxyisourate -> CO2 + H+ + Allantoin  (cytosol_0)
   Genes: unknown gene

307. Shikimate:NADP+ 5-oxidoreductase (rxn01741_c0), EC 1.1.1.25
   NADP + Shikimate <-> NADPH + H+ + 5-Dehydroshikimate  (cytosol_0)
   Genes: ACZ81_RS00145

308. UTP:Sedoheptulose 7-phosphate 1-phosphotransferase (rxn01347_c0), EC 2.7.1.11
   UTP + Sedoheptulose7-phosphate -> UDP + H+ + Sedoheptulose 1,7-bisphosphate  (cytosol_0)
   Genes: ACZ81_RS10020

309. rxn01952 (rxn01952_c0), EC 3.1.3.-
   Phosphate + N-Acetyl-D-mannosamine <-> H2O + N-Acetylmannosamine 6-phosphate  (cytosol_0)
   Genes: ACZ81_RS15125

310. Lysyl-tRNA synthetase (rxn08857_c0), EC 6.1.1.6
   ATP + L-Lysine + tRNA(Lys) -> PPi + AMP + H+ + L-Lysine-tRNA (Lys)  (cytosol_0)
   Genes: ACZ81_RS05810

311. Acetamide amidohydrolase (rxn00231_c0), EC 3.5.1.4
   H2O + Acetamide -> NH3 + Acetate  (cytosol_0)
   Genes: ACZ81_RS19175 or ACZ81_RS07900

312. ditrans,dicis-pentaprenyl-diphosphate:isopentenyl-diphosphatepentaprenylcistransferase (rxn14333_c0), EC 2.5.1.-, 2.5.1.31
   Isopentenyldiphosphate + ditrans,dicis-Pentaprenyl diphosphate -> PPi + H+ + ditrans,tricis-Hexaprenyl diphosphate  (cytosol_0)
   Genes: ACZ81_RS04850

313. ditrans,tricis-hexaprenyl-diphosphate:isopentenyl-diphosphatehexaprenylcistransferase (rxn14334_c0), EC 2.5.1.-, 2.5.1.31
   Isopentenyldiphosphate + ditrans,tricis-Hexaprenyl diphosphate -> PPi + H+ + ditrans,tetracis-Heptaprenyl diphosphate  (cytosol_0)
   Genes: ACZ81_RS04850

314. ditrans,tetracis-heptaprenyl-diphosphate:isopentenyl-diphosphateheptaprenylcistransferase (rxn14040_c0), EC 2.5.1.-, 2.5.1.31
   Isopentenyldiphosphate + ditrans,tetracis-Heptaprenyl diphosphate -> PPi + H+ + ditrans,pentacis-Octaprenyl diphosphate  (cytosol_0)
   Genes: ACZ81_RS04850

315. ditrans,pentacis-octaprenyl-diphosphate:isopentenyl-diphosphateoctaprenylcistransferase (rxn14011_c0), EC 2.5.1.-, 2.5.1.31
   Isopentenyldiphosphate + ditrans,pentacis-Octaprenyl diphosphate -> PPi + H+ + ditrans,hexacis-Nonaprenyl diphosphate  (cytosol_0)
   Genes: ACZ81_RS04850

316. b-ketoacyl synthetase (Iso-C14:0) (rxn13667_c0), EC 2.3.1.41
   8 NADPH + 8 H+ + 4 Malonyl-acyl-carrierprotein- + Iso-C6:0 ACP -> 4 H2O + 8 NADP + 4 CO2 + 4 ACP + Iso-C14:0 ACP  (cytosol_0)
   Genes: ACZ81_RS12335

317. b-ketoacyl synthetase (Iso-C15:0) (rxn13668_c0), EC 2.3.1.41
   8 NADPH + 8 H+ + 4 Malonyl-acyl-carrierprotein- + Iso-C7:0 ACP -> 4 H2O + 8 NADP + 4 CO2 + 4 ACP + iso-C15:0 ACP  (cytosol_0)
   Genes: ACZ81_RS12335

318. Complex I dehydrogenase (rxn09523_c0), EC 1.6.5.2, 1.6.5.3, 1.6.5.9
   NADH + H+ + Ubiquinone-6 <-> NAD + Ubiquinol-6  (cytosol_0)
   Genes: ACZ81_RS10795

319. CTP:Sedoheptulose 7-phosphate 1-phosphotransferase (rxn01346_c0), EC 2.7.1.11
   CTP + Sedoheptulose7-phosphate -> H+ + CDP + Sedoheptulose 1,7-bisphosphate  (cytosol_0)
   Genes: ACZ81_RS10020

320. polyphosphate kinase (rxn00104_c0), EC 2.7.4.1
   ATP + PPi + H+ <-> ADP + Triphosphate  (cytosol_0)
   Genes: ACZ81_RS04015

321. Triphosphate phosphohydrolase (rxn00106_c0), EC 3.6.1.1, 3.6.1.25
   H2O + Triphosphate -> Phosphate + PPi + 2 H+  (cytosol_0)
   Genes: ACZ81_RS00895

322. rxn42230_c0, EC 2.5.1.17
   2 ATP + Reduced-Flavoproteins + 2 Cbi(II) <-> 3 H+ + 2 Triphosphate + 2 Adenosyl cobinamide + Oxidized-Flavoproteins  (cytosol_0)
   Genes: ACZ81_RS08145

323. Nucleoside triphosphate pyrophosphorylase (dttp) (rxn09014_c0), EC 3.6.1.-
   H2O + TTP -> PPi + 2 H+ + dTMP  (cytosol_0)
   Genes: ACZ81_RS08155 or ACZ81_RS17680 or ACZ81_RS02805 or ACZ81_RS02185 or ACZ81_RS19365 or ACZ81_RS19355

324. S-(2-Hydroxyacyl)glutathione hydrolase (rxn06584_c0), EC 3.1.2.6
   H2O + S-(2-Hydroxyacyl)glutathione <-> GSH + 2-Hydroxy carboxylate  (cytosol_0)
   Genes: ACZ81_RS12140

325. glutathione:NAD+ oxidoreductase (rxn00070_c0), EC 1.8.1.7
   NAD + 2 GSH <-> NADH + H+ + Oxidized glutathione  (cytosol_0)
   Genes: ACZ81_RS17550

326. fatty-acid--CoA ligase (anteiso-C17:1) (rxn10020_c0), EC 6.2.1.3
   ATP + CoA + Fatty acid (Anteiso-C17:1) -> PPi + AMP + H+ + Anteiso-C17:1 CoA  (cytosol_0)
   Genes: ACZ81_RS12595

327. rxn03054 (rxn03054_c0), EC 4.2.1.-
   Parapyruvate <-> H2O + 4-Carboxy-2-oxo-4-pentanoate  (cytosol_0)
   Genes: ACZ81_RS00075

328. 4-(phosphonooxy)threonine:NAD oxidoreductase (rxn11663_c0), EC 1.1.1.262
   NAD + 4-(Phosphonooxy)-threonine -> NADH + CO2 + 3-Amino-2-oxopropyl phosphate  (cytosol_0)
   Genes: ACZ81_RS03495

329. 3-hydroxyacyl-CoA dehydrogenase (3-oxooctadecanoyl-CoA) (rxn08700_c0), EC 1.1.1.35
   NAD + (S)-3-Hydroxyoctadecanoyl-CoA <-> NADH + H+ + 3-Oxostearoyl-CoA  (cytosol_0)
   Genes: ACZ81_RS06160

330. 3-ketoacyl-CoA thiolase (rxn08767_c0), EC 2.3.1.16
   CoA + 3-Oxostearoyl-CoA <-> Acetyl-CoA + H+ + Palmitoyl-CoA  (cytosol_0)
   Genes: ACZ81_RS08655 or ACZ81_RS08280 or ACZ81_RS02645 or ACZ81_RS06155

331. Acetyl-CoA:carbon-dioxide ligase (ADP-forming) (rxn06673_c0), EC 6.4.1.2
   Acetyl-CoA + Carboxybiotin-carboxyl-carrier protein -> Malonyl-CoA + Holo-[carboxylase]  (cytosol_0)
   Genes: ACZ81_RS12285 or ACZ81_RS19115

332. biotin-carboxyl-carrier-protein:carbon-dioxide ligase (ADP-forming) (rxn06672_c0), EC 6.3.4.14
   ATP + H2CO3 + Holo-[carboxylase] -> ADP + Phosphate + H+ + Carboxybiotin-carboxyl-carrier protein  (cytosol_0)
   Genes: ACZ81_RS19120

333. rxn45276_c0, EC 1.1.1.103
   NAD + L-Threonine <-> NADH + CO2 + Aminoacetone  (cytosol_0)
   Genes: ACZ81_RS00315

334. ornithine carbamoyltransferase (rxn30043_c0), EC 2.1.3.3
   Carbamoylphosphate + 2,5-Diaminopentanoate <-> Phosphate + H+ + Citrulline  (cytosol_0)
   Genes: ACZ81_RS02050

335. enterobactin Fe(III) binding (spontaneous) (rxn08502_e0)
   Enterobactin + fe3 -> Fe-enterochlin  (extracellular_0)
   Genes: unknown gene

336. DNA replication (rxn13783_c0)
   -> DNA replication  (cytosol_0)
   Genes: unknown gene

337. RNA transcription (rxn13784_c0)
   -> RNA transcription  (cytosol_0)
   Genes: unknown gene

338. nitrite Reductase (Menaquinole-8, periplasm) (rxn13648_c0)
   2 H+ + 3 Menaquinol 8 + Nitrite -> 3 Menaquinone 8 + 2 H2O + NH3  (cytosol_0)
   Genes: unknown gene

339. Protein biosynthesis (rxn13782_c0)
   -> Protein biosynthesis  (cytosol_0)
   Genes: unknown gene

340. 2-octaprenyl-6-methoxyphenol hydroxylase (rxn12224_c0)
   O2 + 2-Octaprenyl-6-methoxyphenol -> 2-Octaprenyl-6-methoxy-1,4-benzoquinone + H2O  (cytosol_0)
   Genes: unknown gene

341. LPS heptose kinase I (LPS core synthesis) (rxn08708_c0)
   ATP + heptosyl-heptosyl-kdo2-lipidA -> ADP + 4 H+ + phospho-heptosyl-heptosyl-kdo2-lipidA  (cytosol_0)
   Genes: unknown gene

342. heptosyltransferase III (LPS core synthesis) (rxn08712_c0)
   phospho-heptosyl-heptosyl-kdo2-lipidA + ADP-L-glycero-D-manno-heptose -> heptosyl-phospho-heptosyl-heptosyl-kdo2-lipidA + ADP  (cytosol_0)
   Genes: unknown gene

343. LPS heptose kinase II (LPS core synthesis) (rxn08709_c0)
   heptosyl-phospho-heptosyl-heptosyl-kdo2-lipidA + ATP -> phospho-heptosyl-phospho-heptosyl-heptosyl-kdo2-lipidA + H+ + ADP  (cytosol_0)
   Genes: unknown gene

344. 3-deoxy-D-manno-octulosonic acid transferase III (LPS core biosynthesis) (rxn08954_c0)
   CMP-KDO + phospho-heptosyl-phospho-heptosyl-heptosyl-kdo2-lipidA -> kdo-phospho-heptosyl-phospho-heptosyl-heptosyl-kdo2-lipidA + CMP + H+  (cytosol_0)
   Genes: unknown gene

345. rhamnosyltransferase I (LPS core biosynthesis) (rxn09225_c0)
   4 H+ + kdo-phospho-heptosyl-phospho-heptosyl-heptosyl-kdo2-lipidA + dTDP-rhamnose -> dTDP + inner core oligosaccharide lipid A  (cytosol_0)
   Genes: unknown gene

346. glucosyltransferase I (LPS core synthesis) (rxn08618_c0)
   inner core oligosaccharide lipid A + UDP-glucose -> glucosyl-inner core oligosaccharide lipid A + UDP + 4 H+  (cytosol_0)
   Genes: unknown gene

347. galactosyltransferase I (LPS core synthesis) (rxn08583_c0)
   UDP-glucose + glucosyl-inner core oligosaccharide lipid A -> galactosyl-glucosyl-inner core oligosaccharide lipid A + UDP  (cytosol_0)
   Genes: unknown gene

348. glucosyltransferase II (LPS core synthesis) (rxn08619_c0)
   UDP-glucose + galactosyl-glucosyl-inner core oligosaccharide lipid A -> UDP + glucosyl-galactosyl-glucosyl-inner core oligosaccharide lipid A  (cytosol_0)
   Genes: unknown gene

349. glucosyltransferase III (LPS core synthesis) (rxn08620_c0)
   UDP-glucose + glucosyl-galactosyl-glucosyl-inner core oligosaccharide lipid A -> glucosyl-glucosyl-galactosyl-glucosyl-inner core oligosaccharide lipid A + UDP  (cytosol_0)
   Genes: unknown gene

350. heptosyltransferase IV (LPS core synthesis) (rxn08713_c0)
   glucosyl-glucosyl-galactosyl-glucosyl-inner core oligosaccharide lipid A + ADP-L-glycero-D-manno-heptose -> ADP + core oligosaccharide lipid A  (cytosol_0)
   Genes: unknown gene

351. 2-octaprenylphenol hydroxylase (rxn12225_c0)
   O2 + 2 2-Octaprenylphenol -> 2 2-Octaprenyl-6-hydroxyphenol  (cytosol_0)
   Genes: unknown gene

352. O-Succinylbenzoyl-CoA 1,4-dihydroxy-2-naphthoate-lyase (rxn02898_c0), EC 4.1.3.36
   Succinylbenzoyl-CoA -> CoA + 1-4-Dihydroxy-2-naphthoate  (cytosol_0)
   Genes: unknown gene

353. reduced riboflavin NAD plus oxidoreductase (rxn08521_c0), EC 1.5.1.30, 1.5.1.41
   NADH + 2 H+ + Riboflavin <-> NAD + Reduced riboflavin  (cytosol_0)
   Genes: ACZ81_RS17435

354. reduced-riboflavin:NADP+ oxidoreductase (rxn03976_c0), EC 1.5.1.30, 1.5.1.41
   NADP + Reduced riboflavin <-> NADPH + 2 H+ + Riboflavin  (cytosol_0)
   Genes: ACZ81_RS17435